One subsystem of Path2Models BMID000000141135, a genome-scale metabolic model of Sulcia muelleri (strain GWSS): 13 reactions and 16 genes.
The model assigns no subsystems; reactions are grouped by the KEGG pathway of their KEGG reaction, so a group may be only a fragment of its pathway. Arrows are two-way because the pipeline did not curate directions.

1. ATP:L-aspartate 4-phosphotransferase, EC 2.7.2.4
   ATP + L-aspartate(1-) <=> 4-phosphonato-L-aspartic acid(2-) + ADP  (intracellular)
   Genes: SMGWSS_038 or SMGWSS_141 or MetaCyc_GHLI_36_MONOMER or MetaCyc_GHLI_139_MONOMER
   KEGG R00480

2. L-Aspartate-4-semialdehyde:NADP+ oxidoreductase (phosphorylating), EC 1.2.1.11
   H(+) + 4-phosphonato-L-aspartic acid(2-) + NADPH <=> L-aspartate 4-semialdehyde + NADP(+) + phosphate  (intracellular)
   Genes: SMGWSS_202 or MetaCyc_GHLI_200_MONOMER
   KEGG R02291

3. L-Homoserine:NAD+ oxidoreductase, EC 1.1.1.3
   H(+) + NADH(2-) + L-aspartate 4-semialdehyde <=> L-homoserine zwitterion + NAD(+)  (intracellular)
   Genes: SMGWSS_141
   KEGG R01773

4. L-homoserine:NADP+ oxidoreductase, EC 1.1.1.3
   H(+) + L-aspartate 4-semialdehyde + NADPH <=> L-homoserine zwitterion + NADP(+)  (intracellular)
   Genes: SMGWSS_141 or MetaCyc_GHLI_139_MONOMER
   KEGG R01775

5. 2,3,4,5-Tetrahydrodipicolinate:NADP+ oxidoreductase, EC 1.3.1.26
   H(+) + NADPH + (S)-2,3-dihydrodipicolinate <=> (S)-2,3,4,5-tetrahydrodipicolinate(2-) + NADP(+)  (intracellular)
   Genes: SMGWSS_177
   KEGG R04199

6. 2,3,4,5-Tetrahydrodipicolinate:NAD+ oxidoreductase, EC 1.3.1.26
   H(+) + NADH(2-) + (S)-2,3-dihydrodipicolinate <=> (S)-2,3,4,5-tetrahydrodipicolinate(2-) + NAD(+)  (intracellular)
   Genes: SMGWSS_177
   KEGG R04198

7. Succinyl-CoA:2,3,4,5-tetrahydropyridine-2,6-dicarboxylate N-succinyltransferase, EC 2.3.1.117
   H2O + (S)-2,3,4,5-tetrahydrodipicolinate(2-) + succinyl-CoA(5-) <=> CoA + L-2-succinylamino-6-oxoheptanedioate(3-)  (intracellular)
   Genes: SMGWSS_097
   KEGG R04365

8. N-Succinyl-L-2,6-diaminoheptanedioate:2-oxoglutarate amino-transferase, EC 2.6.1.17
   L-2-succinylamino-6-oxoheptanedioate(3-) + L-glutamate <=> N-(3-carboxylatopropionyl)-LL-2,6-diaminopimelate(2-) + 2-oxoglutarate  (intracellular)
   Genes: MetaCyc_GHLI_109_MONOMER
   KEGG R04475

9. N-Succinyl-LL-2,6-diaminoheptanedioate amidohydrolase, EC 3.5.1.18
   succinate(2-) + (2S,6S)-2,6-diaminopimelic acid dizwitterion <=> N-(3-carboxylatopropionyl)-LL-2,6-diaminopimelate(2-) + H2O  (intracellular)
   Genes: MetaCyc_GHLI_114_MONOMER
   KEGG R02734

10. R04336, EC 3.5.99.-
   H(+) + H2O + (S)-2,3,4,5-tetrahydrodipicolinate(2-) <=> (S)-2-amino-6-oxopimelate  (intracellular)
   KEGG R04336

11. L-aspartate-4-semialdehyde hydro-lyase [adding pyruvate and cyclizing; (2S,4S)-4-hydroxy-2,3,4,5-tetrahydrodipicolinate-forming], EC 4.3.3.-, 4.3.3.7
   pyruvate + L-aspartate 4-semialdehyde <=> H(+) + H2O + (4S)-4-hydroxy-2,3,4,5-tetrahydro-(2S)-dipicolinate  (intracellular)
   Genes: SMGWSS_174 or MetaCyc_GHLI_172_MONOMER
   KEGG R10147

12. LL-2,6-Diaminoheptanedioate 2-epimerase, EC 5.1.1.7
   (2S,6S)-2,6-diaminopimelic acid dizwitterion <=> meso-2,6-diaminopimelic acid dizwitterion  (intracellular)
   Genes: SMGWSS_247 or MetaCyc_GHLI_245_MONOMER
   KEGG R02735

13. meso-2,6-diaminoheptanedioate carboxy-lyase (L-lysine-forming), EC 4.1.1.20
   H(+) + meso-2,6-diaminopimelic acid dizwitterion <=> CO(2) + L-lysinium(1+)  (intracellular)
   Genes: SMGWSS_130 or MetaCyc_GHLI_128_MONOMER
   KEGG R00451

Genes: SMGWSS_038, SMGWSS_141, MetaCyc_GHLI_36_MONOMER, MetaCyc_GHLI_139_MONOMER, SMGWSS_202, MetaCyc_GHLI_200_MONOMER, SMGWSS_174, MetaCyc_GHLI_172_MONOMER, SMGWSS_177, SMGWSS_097, SMGWSS_247, MetaCyc_GHLI_245_MONOMER, SMGWSS_130, MetaCyc_GHLI_128_MONOMER, MetaCyc_GHLI_109_MONOMER, MetaCyc_GHLI_114_MONOMER

Subsystem: Lysine biosynthesis